Brevinema_sp_NWS_MAG_00002_testmultiplegenomes (TheMEMOLab/SalmonMicrobialGenomeAtlas_SMGA): Peptide metabolism
Organism: an organism or community that the file does not name
18 reactions and 2 genes.

reaction | equation | compartment | EC | gene rule | PMID
Hydrolysis of L-alanyl-L-aspartate | L-alanyl-L-aspartate + H2O ⇌ L-alanine + L-aspartate | cytosol | - | Brevinema_sp._NWS_MAG_00002__testmultiplegenomes.RAST.CDS.387 or Brevinema_sp._NWS_MAG_00002__testmultiplegenomes.RAST.CDS.49 | -
Hydrolysis of L-alanyl-L-glutamine | L-alanyl-L-glutamine + H2O ⇌ L-alanine + L-glutamine | cytosol | - | Brevinema_sp._NWS_MAG_00002__testmultiplegenomes.RAST.CDS.387 or Brevinema_sp._NWS_MAG_00002__testmultiplegenomes.RAST.CDS.49 | -
Hydrolysis of L-alanyl-L-glutamate | L-alanyl-L-glutamate + H2O ⇌ L-alanine + L-glutamate | cytosol | - | Brevinema_sp._NWS_MAG_00002__testmultiplegenomes.RAST.CDS.387 or Brevinema_sp._NWS_MAG_00002__testmultiplegenomes.RAST.CDS.49 | -
Hydrolysis of L-alanylglycine | L-alanylglycine + H2O ⇌ L-alanine + Glycine | cytosol | - | Brevinema_sp._NWS_MAG_00002__testmultiplegenomes.RAST.CDS.387 or Brevinema_sp._NWS_MAG_00002__testmultiplegenomes.RAST.CDS.49 | -
Hydrolysis of L-alanyl-L-histidine | L-alanyl-L-histidine + H2O ⇌ L-alanine + L-histidine | cytosol | - | Brevinema_sp._NWS_MAG_00002__testmultiplegenomes.RAST.CDS.387 or Brevinema_sp._NWS_MAG_00002__testmultiplegenomes.RAST.CDS.49 | -
Hydrolysis of L-alanyl-L-leucine | L-alanyl-L-leucine + H2O ⇌ L-alanine + L-leucine | cytosol | - | Brevinema_sp._NWS_MAG_00002__testmultiplegenomes.RAST.CDS.387 or Brevinema_sp._NWS_MAG_00002__testmultiplegenomes.RAST.CDS.49 | -
Hydrolysis of L-alanyl-L-threonine | L-alanyl-L-threonine + H2O ⇌ L-alanine + L-threonine | cytosol | - | Brevinema_sp._NWS_MAG_00002__testmultiplegenomes.RAST.CDS.387 or Brevinema_sp._NWS_MAG_00002__testmultiplegenomes.RAST.CDS.49 | -
Hydrolysis of L-methionyl-L-alanine | H2O + L-methionyl-L-alanine ⇌ L-alanine + L-methionine | cytosol | - | Brevinema_sp._NWS_MAG_00002__testmultiplegenomes.RAST.CDS.387 or Brevinema_sp._NWS_MAG_00002__testmultiplegenomes.RAST.CDS.49 | -
Hydrolysis of Glycyl-L-methionine | Glycyl-L-methionine + H2O ⇌ Glycine + L-methionine | cytosol | - | Brevinema_sp._NWS_MAG_00002__testmultiplegenomes.RAST.CDS.387 or Brevinema_sp._NWS_MAG_00002__testmultiplegenomes.RAST.CDS.49 | -
Hydrolysis of Glycyl-L-asparagine | Glycyl-L-asparagine + H2O ⇌ L-asparagine + Glycine | cytosol | - | Brevinema_sp._NWS_MAG_00002__testmultiplegenomes.RAST.CDS.387 or Brevinema_sp._NWS_MAG_00002__testmultiplegenomes.RAST.CDS.49 | -
Hydrolysis of Glycyl-L-aspartate | Glycyl-L-aspartate + H2O ⇌ L-aspartate + Glycine | cytosol | - | Brevinema_sp._NWS_MAG_00002__testmultiplegenomes.RAST.CDS.387 or Brevinema_sp._NWS_MAG_00002__testmultiplegenomes.RAST.CDS.49 | -
Hydrolysis of Glycyl-L-glutamine | Glycyl-L-glutamine + H2O ⇌ L-glutamine + Glycine | cytosol | - | Brevinema_sp._NWS_MAG_00002__testmultiplegenomes.RAST.CDS.387 or Brevinema_sp._NWS_MAG_00002__testmultiplegenomes.RAST.CDS.49 | -
Hydrolysis of Glycyl-L-glutamate | Glycyl-L-glutamate + H2O ⇌ L-glutamate + Glycine | cytosol | - | Brevinema_sp._NWS_MAG_00002__testmultiplegenomes.RAST.CDS.387 or Brevinema_sp._NWS_MAG_00002__testmultiplegenomes.RAST.CDS.49 | -
Hydrolysis of Glycylleucine | Glycylleucine + H2O ⇌ Glycine + L-leucine | cytosol | 3.4.11.2 | Brevinema_sp._NWS_MAG_00002__testmultiplegenomes.RAST.CDS.387 or Brevinema_sp._NWS_MAG_00002__testmultiplegenomes.RAST.CDS.49 | -
Hydrolysis of Glycylphenylalanine | Glycylphenylalanine + H2O ⇌ Glycine + L-phenylalanine | cytosol | 3.4.11.2, 3.4.13 | Brevinema_sp._NWS_MAG_00002__testmultiplegenomes.RAST.CDS.387 or Brevinema_sp._NWS_MAG_00002__testmultiplegenomes.RAST.CDS.49 | -
Hydrolysis of Prolylglycine | Glycylproline + H2O ⇌ Glycine + L-proline | cytosol | 3.4.13.18 | Brevinema_sp._NWS_MAG_00002__testmultiplegenomes.RAST.CDS.387 or Brevinema_sp._NWS_MAG_00002__testmultiplegenomes.RAST.CDS.49 | -
Hydrolysis of Glycyl-L-tyrosine | Glycyl-L-tyrosine + H2O ⇌ Glycine + L-tyrosine | cytosol | - | Brevinema_sp._NWS_MAG_00002__testmultiplegenomes.RAST.CDS.387 or Brevinema_sp._NWS_MAG_00002__testmultiplegenomes.RAST.CDS.49 | -
Gly-Cys aminopeptidase | Gly-Cys + H2O → L-cysteine + Glycine | cytosol | - | Brevinema_sp._NWS_MAG_00002__testmultiplegenomes.RAST.CDS.387 or Brevinema_sp._NWS_MAG_00002__testmultiplegenomes.RAST.CDS.49 | -

Genes: Brevinema_sp._NWS_MAG_00002__testmultiplegenomes.RAST.CDS.387, Brevinema_sp._NWS_MAG_00002__testmultiplegenomes.RAST.CDS.49